Cell wall biosynthesis in Enterococcus faecalis B1005
Subsystem of AGORA2 Enterococcus faecalis B1005, a genome-scale metabolic model of Enterococcus faecalis B1005, version 2.01. It holds 64 reactions and 29 genes.

- N-Acetyl-beta-D-mannosaminyl-1,4-N-acetyl-D- glucosaminyldiphosphoundecaprenol + 45 CDPglycerol <=> 45 CMP + 45 H+ + Prenol-45n teichoic acid in the cytosol. CDP-glycerol polyglycerophosphate glycerophosphotransferase, encoded by SMW_RS09220 and SMW_RS15310.
- 45 D-alanine + 45 ATP + Prenol-45n teichoic acid => 45 AMP + 45 H2O + 45 Diphosphate + Prenol-45n teichoic acid-alanine substituted in the cytosol. D-alanine-polyphosphoribitol ligase, encoded by SMW_RS16555 and SMW_RS16560 and SMW_RS16565 and SMW_RS16550.
- Peptidoglycan polymer (n-1 subunits) + Prenol-45n teichoic acid-alanine substituted <=> glycerol teichoic acid (n=45), linked, D-ala substituted + Undecaprenyl phosphate in the cytosol. Teichoic acid D-alanine substituted export, encoded by (SMW_RS14090 or SMW_RS15275) and (SMW_RS15270 or SMW_RS14095).
- UDP-N-acetyl-alpha-D-glucosamine(2-) + Undecaprenyl phosphate => UMP + Undecaprenyl diphospho N-acetyl-glucosamine in the cytosol. UDP-N-acetylglucosamine:undecaprenylphosphate N-acetylglucosamine -1-phosphate transferase (EC 2.7.8.33), encoded by SMW_RS14155.
- H2O + 30 UDP-N-acetyl-D-galactosamine(2-) + 30 UDPglucose <=> minor teichoic acid (acetylgalactosamine glucose phosphate, n=30) + 30 UDP + 30 UMP in the cytosol. Minor teichoic acid synthesis (n=30), no gene assigned.
- UDP-N-acetylmuramoyl-L-alanyl-gamma-D-glutamyl-L-lysyl-D-alanyl-D-alanine + Undecaprenyl phosphate => Undecaprenyl-diphospho-N-acetylmuramoyl-L-alanyl-gamma-D-glutamyl-L-lysyl-D-alanyl-D-alanine + UMP in the cytosol. phospho-N-acetylmuramoyl-pentapeptide-transferase (gamma-glutamate) (EC 2.7.8.13), encoded by SMW_RS08265.
- Undecaprenyl-diphospho-N-acetylmuramoyl-L-alanyl-gamma-D-glutamyl-L-lysyl-D-alanyl-D-alanine + UDP-N-acetyl-alpha-D-glucosamine(2-) => H+ + Undecaprenyl-diphospho-N-acetylmuramoyl-(N-acetylglucosamine)-L-alanyl-gamma-D-glutamyl-L-lysyl-D-alanyl-D-alanine + UDP in the cytosol. UDP-N-acetylglucosamine-N-acetylmuramyl-(pentapeptide)pyrophosphoryl-undecaprenol N-acetylglucosamine transferase (EC 2.4.1.227), encoded by SMW_RS08275.
- ATP + Ammonium + Undecaprenyl-diphospho-N-acetylmuramoyl-(N-acetylglucosamine)-L-alanyl-gamma-D-glutamyl-L-lysyl-D-alanyl-D-alanine => ADP + H+ + phosphate + Undecaprenyl-diphospho-N-acetylmuramoyl-(N-acetylglucosamine)-L-alanyl-D-isoglutaminyl-L-lysyl-D-alanyl-D-alanine in the cytosol. glutamine synthetase (uaaGgla) (EC 6.3.1.2), encoded by SMW_RS13980.
- Undecaprenyl phosphate + UDP-N-acetylmuramoyl-L-alanyl-D-glutamyl-meso-2,6-diaminopimeloyl-D-alanyl-D-alanine => Undecaprenyl-diphospho-N-acetylmuramoyl-L-alanyl-D-glutamyl-meso-2,6-diaminopimeloyl-D-alanyl-D-alanine + UMP in the cytosol. phospho-N-acetylmuramoyl-pentapeptide-transferase (meso-2,6-diaminopimelate) (EC 2.7.8.13), encoded by SMW_RS08265.
- UDP-N-acetyl-alpha-D-glucosamine(2-) + Undecaprenyl-diphospho-N-acetylmuramoyl-L-alanyl-D-glutamyl-meso-2,6-diaminopimeloyl-D-alanyl-D-alanine => H+ + Undecaprenyl-diphospho-N-acetylmuramoyl-(N-acetylglucosamine)-L-ala-D-glu-meso-2,6-diaminopimeloyl-D-ala-D-ala + UDP in the cytosol. UDP-N-acetylglucosamine-N-acetylmuramyl-(pentapeptide)pyrophosphoryl-undecaprenol N-acetylglucosamine transferase (EC 2.4.1.227), encoded by SMW_RS08275.
- ATP + Ammonium + Undecaprenyl-diphospho-N-acetylmuramoyl-(N-acetylglucosamine)-L-ala-D-glu-meso-2,6-diaminopimeloyl-D-ala-D-ala => ADP + H+ + phosphate + Undecaprenyl-diphospho-N-acetylmuramoyl-(N-acetylglucosamine)-L-alanyl-D-glutaminyl-meso-2,6-diaminopimeloyl-D-alanyl-D-alanine in the cytosol. glutamine synthetase (uaagmda) (EC 6.3.1.2), encoded by SMW_RS13980.
- Peptidoglycan polymer (n-1 subunits) + H+ + Undecaprenyl-diphospho-N-acetylmuramoyl-(N-acetylglucosamine)-L-ala-D-glu-meso-2,6-diaminopimeloyl-D-ala-D-ala => Peptidoglycan polymer (n subunits) + CO2 + Undecaprenyl diphosphate in the cytosol. Peptidoglycan subunit synthesis, encoded by SMW_RS09100 or SMW_RS11950 or SMW_RS06800.
- H2O + Undecaprenyl diphosphate => H+ + phosphate + Undecaprenyl phosphate in the cytosol. undecaprenyl-diphosphatase (EC 3.6.1.27), encoded by SMW_RS15055.
- Peptidoglycan polymer (n-1 subunits) + Prenol-45n teichoic acid-glucose substituted <=> glycerol teichoic acid (n=45), linked, glucose substituted + Undecaprenyl phosphate in the cytosol. Teichoic acid glucose substituted export, encoded by (SMW_RS15275 or SMW_RS14090) and (SMW_RS14095 or SMW_RS15270).
- Peptidoglycan polymer (n-1 subunits) + Prenol-45n teichoic acid <=> glycerol teichoic acid (n=45), linked, unsubstituted + Undecaprenyl phosphate in the cytosol. Teichoic acid unsubstituted export, encoded by (SMW_RS15275 or SMW_RS14090) and (SMW_RS15270 or SMW_RS14095).
- Prenol-45n teichoic acid + 45 UDPglucose <=> 45 H+ + Prenol-45n teichoic acid-glucose substituted + 45 UDP in the cytosol. Polyglycerol-phosphate alpha-glucosyltransferase, no gene assigned.
- Ethanolamine => Acetaldehyde + Ammonium in the cytosol. Ethanolamine ammonia-lyase (EC 4.3.1.7), encoded by SMW_RS11425 or SMW_RS11420.
- Acetyl-CoA + D-Glucosamine 1-phosphate => N-Acetyl-D-glucosamine 1-phosphate + CoA + H+ in the cytosol. glucosamine-1-phosphate N-acetyltransferase (EC 2.3.1.157), encoded by 1157378.3.101_5_4.peg.
- ATP + Ammonium + Undecaprenyl-diphospho-N-acetylmuramoyl-(N-acetylglucosamine)-L-alanyl-D-glutamyl-L-lysyl-D-alanyl-D-alanine => ADP + H+ + phosphate + Undecaprenyl-diphospho-N-acetylmuramoyl-(N-acetylglucosamine)-L-alanyl-D-glutaminyl-L-lysyl-D-alanyl-D-alanine in the cytosol. glutamine synthetase (uaaAgld) (EC 6.3.1.2), encoded by SMW_RS13980.
- Glycerol 3-phosphate + fa6coa,Iso-C16:0 CoA Isohexadecanoyl-CoA <=> 1-hexadecanoyl-sn-glycerol 3-phosphate + CoA in the cytosol. Hexadecanoyl(palmitoyl)-glycerol-3-phosphate O-acyltransferase, encoded by SMW_RS11480 and SMW_RS18695.
- 1,2-Diisoheptadecanoyl-sn-glycerol + UDPglucose <=> H+ + Monoglucosyl-1,2 diisoheptadecanoylglycerol + UDP in the cytosol. isoheptadecanoyl-UDP-glucosyltransferase (monoglucosyl), no gene assigned.
- Monoglucosyl-1,2 diisoheptadecanoylglycerol + UDPglucose <=> Diglucosyl-1,2 diisoheptadecanoylglycerol + H+ + UDP in the cytosol. isoheptadecanoyl-UDP-glucosyltransferase (diglucosyl), no gene assigned.
- 24 CDPglycerol + Diglucosyl-1,2 diisoheptadecanoylglycerol <=> 24 CMP + 24 H+ + Isoheptadecanoyllipoteichoic acid (n=24), linked, unsubstituted in the cytosol. isoheptadecanoyl-lipoteichoic acid synthesis (n=24), linked, unsubstituted (EC 2.7.8.12), encoded by SMW_RS15310.
- Isoheptadecanoyllipoteichoic acid (n=24), linked, unsubstituted + 24 UDPglucose <=> 24 H+ + Isoheptadecanoyllipoteichoic acid (n=24), linked, glucose substituted + 24 UDP in the cytosol. Isoheptadecanoyl-lipoteichoic acid synthesis n=24 linked glucose substituted, no gene assigned.
- 24 D-alanine + 24 ATP + Isoheptadecanoyllipoteichoic acid (n=24), linked, unsubstituted => 24 AMP + 24 H2O + Isoheptadecanoyllipoteichoic acid (n=24), linked, D-alanine substituted + 24 Diphosphate in the cytosol. Isoheptadecanoyl-lipoteichoic acid synthesis n=24 unlinked D-alanine substituted, encoded by SMW_RS16550.
- Isoheptadecanoyllipoteichoic acid (n=24), linked, unsubstituted + 24 UDP-N-acetyl-alpha-D-glucosamine(2-) <=> 24 H+ + Isoheptadecanoyllipoteichoic acid (n=24), linked, N-acetyl-D-glucosamine + 24 UDP in the cytosol. isoheptadecanoyl-lipoteichoic acid synthesis (n=24), linked, N-acetylglucosamine substituted (EC 2.7.8.-), encoded by SMW_RS14155.
- D-Glucosamine 1-phosphate <=> D-Glucosamine 6-phosphate in the cytosol. phosphoglucosamine mutase (EC 5.4.2.10), encoded by 1157378.3.2200_3.peg.
- Glycerol 3-phosphate + Stearoyl-CoA (n-C18:0CoA) => 1-octadecanoyl-sn-glycerol 3-phosphate + CoA in the cytosol. Stearoyl-glycerol-3-phosphate O-acyltransferase, encoded by SMW_RS18695 and SMW_RS11480.
- 1,2-Diacyl-sn-glycerol (dioctadecanoyl, n-C18:0) + UDPglucose => H+ + Monoglucosyl-1,2 distearoylglycerol + UDP in the cytosol. Stearoyl-UDP-glucosyltransferase monoglucosyl, no gene assigned.
- Monoglucosyl-1,2 distearoylglycerol + UDPglucose => Diglucosyl-1,2 distearoylglycerol + H+ + UDP in the cytosol. Stearoyl-UDP-glucosyltransferase diglucosyl, no gene assigned.
- 24 CDPglycerol + Diglucosyl-1,2 distearoylglycerol <=> 24 CMP + 24 H+ + Stearoyllipoteichoic acid (n=24), linked, unsubstituted in the cytosol. stearoyl-lipoteichoic acid synthesis (n=24), linked, unsubstituted (EC 2.7.8.12), encoded by SMW_RS15310.
- Stearoyllipoteichoic acid (n=24), linked, unsubstituted + 24 UDPglucose <=> 24 H+ + Stearoyllipoteichoic acid (n=24), linked, glucose substituted + 24 UDP in the cytosol. Stearoyl-lipoteichoic acsd synthesis n=24 linked glucose substituted, no gene assigned.
- 24 D-alanine + 24 ATP + Stearoyllipoteichoic acid (n=24), linked, unsubstituted => 24 AMP + 24 H2O + 24 Diphosphate + Stearoyllipoteichoic acid (n=24), linked, D-alanine substituted in the cytosol. Stearoyl-lipoteichoic acid synthesis n=24 unlinked D-alanine substituted, encoded by SMW_RS16550.
- Stearoyllipoteichoic acid (n=24), linked, unsubstituted + 24 UDP-N-acetyl-alpha-D-glucosamine(2-) <=> 24 H+ + Stearoyllipoteichoic acid (n=24), linked, N-acetyl-D-glucosamine + 24 UDP in the cytosol. stearoyl-lipoteichoic acid synthesis (n=24), linked, N-acetylglucosamine substituted (EC 2.7.8.-), encoded by SMW_RS14155.
- Glycerol 3-phosphate + Tetradecanoyl-CoA (n-C14:0CoA) <=> 1-tetradecanoyl-sn-glycerol 3-phosphate + CoA in the cytosol. Tetradecanoyl-CoA(myristoyl)-glycerol-3-phosphate O-acyltransferase, encoded by SMW_RS11480 and SMW_RS18695.
- dTDP-4-dehydro-6-deoxy-alpha-D-glucose(2-) => dTDP-4-dehydro-6-deoxy-L-mannose(2-) in the cytosol. DTDP-4-Dehydrorhamnose 3, 5-Epimerase (EC 5.1.3.13), encoded by SMW_RS14130.
- 24 CDPglycerol + Diglucosyl-1,2 dimyristoylglycerol <=> 24 CMP + 24 H+ + Myristoyllipoteichoic acid (n=24), linked, unsubstituted in the cytosol. myristoyl-lipoteichoic acid synthesis (n=24), linked, unsubstituted (EC 2.7.8.12), encoded by SMW_RS15310.
- 24 D-alanine + 24 ATP + Myristoyllipoteichoic acid (n=24), linked, unsubstituted => 24 AMP + 24 H2O + Myristoyllipoteichoic acid (n=24), linked, D-alanine substituted + 24 Diphosphate in the cytosol. Myristoyl-lipoteichoic acid synthesis n=24 unlinked D-alanine substituted, encoded by SMW_RS16550.
- Myristoyllipoteichoic acid (n=24), linked, unsubstituted + 24 UDP-N-acetyl-alpha-D-glucosamine(2-) <=> 24 H+ + Myristoyllipoteichoic acid (n=24), linked, N-acetyl-D-glucosamine + 24 UDP in the cytosol. myristoyl-lipoteichoic acid synthesis (n=24), linked, N-acetylglucosamine substituted (EC 2.7.8.-), encoded by SMW_RS14155.
- 24 CDPglycerol + Diglucosyl-1,2 dipalmitoylglycerol <=> 24 CMP + 24 H+ + Palmitoyllipoteichoic acid (n=24), linked, unsubstituted in the cytosol. palmitoyl-lipoteichoic acid synthesis (n=24), linked, unsubstituted (EC 2.7.8.12), encoded by SMW_RS15310.
- 24 D-alanine + 24 ATP + Palmitoyllipoteichoic acid (n=24), linked, unsubstituted => 24 AMP + 24 H2O + Palmitoyllipoteichoic acid (n=24), linked, D-alanine substituted + 24 Diphosphate in the cytosol. Palmitoyl-lipoteichoic acid synthesis n=24 unlinked D-alanine substituted, encoded by SMW_RS16550.
- Palmitoyllipoteichoic acid (n=24), linked, unsubstituted + 24 UDP-N-acetyl-alpha-D-glucosamine(2-) <=> 24 H+ + Palmitoyllipoteichoic acid (n=24), linked, N-acetyl-D-glucosamine + 24 UDP in the cytosol. palmitoyl-lipoteichoic acid synthesis (n=24), linked, N-acetylglucosamine substituted (EC 2.7.8.-), encoded by SMW_RS14155.
- 24 CDPglycerol + Diglucosyl-1,2 dianteisopentadecanoylglycerol <=> Anteisopentadecanoyllipoteichoic acid (n=24), linked, unsubstituted + 24 CMP + 24 H+ in the cytosol. anteisopentadecanoyl-lipoteichoic acid synthesis (n=24), linked, unsubstituted (EC 2.7.8.12), encoded by SMW_RS15310.
- Anteisopentadecanoyllipoteichoic acid (n=24), linked, unsubstituted + 24 D-alanine + 24 ATP => Anteisopentadecanoyllipoteichoic acid (n=24), linked, D-alanine substituted + 24 AMP + 24 H2O + 24 Diphosphate in the cytosol. Anteisopentadecanoyl-lipoteichoic acid synthesis n=24 unlinked D-alanine substituted, encoded by SMW_RS16550.
- Anteisopentadecanoyllipoteichoic acid (n=24), linked, unsubstituted + 24 UDP-N-acetyl-alpha-D-glucosamine(2-) <=> Anteisopentadecanoyllipoteichoic acid (n=24), linked, N-acetyl-D-glucosamine + 24 H+ + 24 UDP in the cytosol. anteisopentadecanoyl-lipoteichoic acid synthesis (n=24), linked, N-acetylglucosamine substituted (EC 2.7.8.-), encoded by SMW_RS14155.
- 24 CDPglycerol + Diglucosyl-1,2 dianteisoheptadecanoylglycerol <=> Anteisoheptadecanoyllipoteichoic acid (n=24), linked, unsubstituted + 24 CMP + 24 H+ in the cytosol. anteisoheptadecanoyl-lipoteichoic acid synthesis (n=24), linked, unsubstituted (EC 2.7.8.12), encoded by SMW_RS15310.
- Anteisoheptadecanoyllipoteichoic acid (n=24), linked, unsubstituted + 24 UDPglucose <=> Anteisoheptadecanoyllipoteichoic acid (n=24), linked, glucose substituted + 24 H+ + 24 UDP in the cytosol. Anteisoheptadecanoyl-lipoteichoic acid synthesis n=24 linked glucose substituted, no gene assigned.
- Anteisoheptadecanoyllipoteichoic acid (n=24), linked, unsubstituted + 24 D-alanine + 24 ATP => Anteisoheptadecanoyllipoteichoic acid (n=24), linked, D-alanine substituted + 24 AMP + 24 H2O + 24 Diphosphate in the cytosol. Anteisoheptadecanoyl-lipoteichoic acid synthesis n=24 unlinked D-alanine substituted, encoded by SMW_RS16550.
- Anteisoheptadecanoyllipoteichoic acid (n=24), linked, unsubstituted + 24 UDP-N-acetyl-alpha-D-glucosamine(2-) <=> Anteisoheptadecanoyllipoteichoic acid (n=24), linked, N-acetyl-D-glucosamine + 24 H+ + 24 UDP in the cytosol. anteisoheptadecanoyl-lipoteichoic acid synthesis (n=24), linked, N-acetylglucosamine substituted (EC 2.7.8.-), encoded by SMW_RS14155.
- 24 CDPglycerol + Diglucosyl-1,2 diisotetradecanoylglycerol <=> 24 CMP + 24 H+ + Isotetradecanoyllipoteichoic acid (n=24), linked, unsubstituted in the cytosol. isotetradecanoyl-lipoteichoic acid synthesis (n=24), linked, unsubstituted (EC 2.7.8.12), encoded by SMW_RS15310.
- 24 D-alanine + 24 ATP + Isotetradecanoyllipoteichoic acid (n=24), linked, unsubstituted => 24 AMP + 24 H2O + Isotetradecanoyllipoteichoic acid (n=24), linked, D-alanine substituted + 24 Diphosphate in the cytosol. Isotetradecanoyl-lipoteichoic acid synthesis n=24 unlinked D-alanine substituted, encoded by SMW_RS16550.
- Isotetradecanoyllipoteichoic acid (n=24), linked, unsubstituted + 24 UDP-N-acetyl-alpha-D-glucosamine(2-) <=> 24 H+ + Isotetradecanoyllipoteichoic acid (n=24), linked, N-acetyl-D-glucosamine + 24 UDP in the cytosol. isotetradecanoyl-lipoteichoic acid synthesis (n=24), linked, N-acetylglucosamine substituted (EC 2.7.8.-), encoded by SMW_RS14155.
- 24 CDPglycerol + Diglucosyl-1,2 diisopentadecanoylglycerol <=> 24 CMP + 24 H+ + Isopentadecanoyllipoteichoic acid (n=24), linked, unsubstituted in the cytosol. isopentadecanoyl-lipoteichoic acid synthesis (n=24), linked, unsubstituted (EC 2.7.8.12), encoded by SMW_RS15310.
- 24 D-alanine + 24 ATP + Isopentadecanoyllipoteichoic acid (n=24), linked, unsubstituted => 24 AMP + 24 H2O + Isopentadecanoyllipoteichoic acid (n=24), linked, D-alanine substituted + 24 Diphosphate in the cytosol. Isopentadecanoyl-lipoteichoic acid synthesis n=24 unlinked D-alanine substituted, encoded by SMW_RS16550.
- Isopentadecanoyllipoteichoic acid (n=24), linked, unsubstituted + 24 UDP-N-acetyl-alpha-D-glucosamine(2-) <=> 24 H+ + Isopentadecanoyllipoteichoic acid (n=24), linked, N-acetyl-D-glucosamine + 24 UDP in the cytosol. isopentadecanoyl-lipoteichoic acid synthesis (n=24), linked, N-acetylglucosamine substituted (EC 2.7.8.-), encoded by SMW_RS14155.
- 24 CDPglycerol + Diglucosyl-1,2 diisohexadecanoylglycerol <=> 24 CMP + 24 H+ + Isohexadecanoyllipoteichoic acid (n=24), linked, unsubstituted in the cytosol. isohexadecanoyl-lipoteichoic acid synthesis (n=24), linked, unsubstituted (EC 2.7.8.12), encoded by SMW_RS15310.
- 24 D-alanine + 24 ATP + Isohexadecanoyllipoteichoic acid (n=24), linked, unsubstituted => 24 AMP + 24 H2O + Isohexadecanoyllipoteichoic acid (n=24), linked, D-alanine substituted + 24 Diphosphate in the cytosol. Isohexadecanoyl-lipoteichoic acid synthesis n=24 unlinked D-alanine substituted, encoded by SMW_RS16550.
- Isohexadecanoyllipoteichoic acid (n=24), linked, unsubstituted + 24 UDP-N-acetyl-alpha-D-glucosamine(2-) <=> 24 H+ + Isohexadecanoyllipoteichoic acid (n=24), linked, N-acetyl-D-glucosamine + 24 UDP in the cytosol. isohexadecanoyl-lipoteichoic acid synthesis (n=24), linked, N-acetylglucosamine substituted (EC 2.7.8.-), encoded by SMW_RS14155.
- H+ + NADPH + UDP-N-acetyl-3-O-(1-carboxyvinyl)-D-glucosamine => NADP+ + UDP-N-acetylmuramate in the cytosol. UDP-N-acetylenolpyruvoylglucosamine reductase (EC 1.1.1.158), encoded by SMW_RS16495.
- L-alanine + ATP + UDP-N-acetylmuramate => ADP + H+ + phosphate + UDP-N-acetylmuramoyl-L-alanine in the cytosol. UDP-N-acetylmuramoyl-L-alanine synthetase (EC 6.3.2.8), encoded by SMW_RS12735.
- ATP + D-Glutamate + UDP-N-acetylmuramoyl-L-alanine => ADP + H+ + phosphate + UDP-N-acetylmuramoyl-L-alanyl-D-glutamate in the cytosol. UDP-N-acetylmuramoyl-L-alanyl-D-glutamate synthetase (EC 6.3.2.9), encoded by SMW_RS08270.
- meso-2,6-Diaminoheptanedioate + ATP + UDP-N-acetylmuramoyl-L-alanyl-D-glutamate => ADP + H+ + phosphate + UDP-N-acetylmuramoyl-L-alanyl-D-gamma-glutamyl-meso-2,6-diaminopimelate in the cytosol. UDP-N-acetylmuramoyl-L-alanyl-D-glutamyl-meso-2,6-diaminopimelate synthetase (EC 6.3.2.13), no gene assigned.
- D-Alanyl-D-alanine + ATP + UDP-N-acetylmuramoyl-L-alanyl-D-gamma-glutamyl-meso-2,6-diaminopimelate => ADP + H+ + phosphate + UDP-N-acetylmuramoyl-L-alanyl-D-glutamyl-meso-2,6-diaminopimeloyl-D-alanyl-D-alanine in the cytosol. UDP-N-acetylmuramoyl-L-alanyl-D-glutamyl-meso-2,6-diaminopimeloyl-D-alanyl-D-alanine synthetase (EC 6.3.2.15), no gene assigned.
- Farnesyl diphosphate + 8 Isopentenyl diphosphate => 8 Diphosphate + Undecaprenyl diphosphate in the cytosol. Undecaprenyl diphosphate synthase (EC 2.5.1.31), encoded by SMW_RS15320.

Genes: SMW_RS14155, SMW_RS16555, SMW_RS16560, SMW_RS16565, SMW_RS16550, SMW_RS09220, SMW_RS15310, SMW_RS11425, SMW_RS11420, 1157378.3.101_5_4.peg, SMW_RS13980, SMW_RS11480, SMW_RS18695, SMW_RS08265, SMW_RS09100, SMW_RS11950, SMW_RS06800, 1157378.3.2200_3.peg, SMW_RS14130, SMW_RS14090, SMW_RS15275, SMW_RS15270, SMW_RS14095, SMW_RS08275, SMW_RS08270, SMW_RS12735, SMW_RS16495, SMW_RS15055, SMW_RS15320